Alanine, aspartate and glutamate metabolism in Bacteroides fragilis (strain ATCC 25285 / NCTC 9343)
Subsystem of Path2Models BMID000000141444, a genome-scale metabolic model of Bacteroides fragilis (strain ATCC 25285 / NCTC 9343). It holds 26 reactions and 31 genes.
The model assigns no subsystems; reactions are grouped by the KEGG pathway of their KEGG reaction, so a group may be only a fragment of its pathway. Arrows are two-way because the pipeline did not curate directions.

1. 5-phosphoribosylamine:diphosphate phospho-alpha-D-ribosyltransferase (glutamate-amidating) (MNXR55597_i), EC 2.4.2.14
   H2O + L-glutamine zwitterion + 5-phosphoribosyl diphosphate <=> diphosphate(3-) + 5-phosphonato-D-ribosylaminium(1-) + L-glutamate  (intracellular)
   Genes: BF1288
   KEGG R01072

2. hydrogen-carbonate:L-glutamine amido-ligase (ADP-forming, carbamate-phosphorylating) (MNXR33037_i), EC 6.3.5.5
   H2O + 2 ATP + L-glutamine zwitterion + bicarbonate <=> 2 H(+) + carbamoyl phosphate(2-) + 2 ADP + L-glutamate + phosphate  (intracellular)
   Genes: BF2657 or BF2658 or BF3808
   KEGG R00575

3. carbamoyl-phosphate:L-aspartate carbamoyltransferase (MNXR856_i), EC 2.1.3.2
   H(+) + N-carbamoyl-L-aspartate(2-) + phosphate <=> carbamoyl phosphate(2-) + L-aspartate(1-)  (intracellular)
   Genes: BF2261 or BF2262
   KEGG R01397

4. IMP:L-aspartate ligase (GDP-forming) (MNXR54990_i), EC 6.3.4.4
   H(+) + IMP(2-) + L-aspartate(1-) + GTP <=> 2 H(+) + GDP(2-) + N(6)-(1,2-dicarboxylatoethyl)-AMP(4-) + phosphate  (intracellular)
   Genes: BF3243
   KEGG R01135

5. N6-(1,2-dicarboxyethyl)AMP AMP-lyase (fumarate-forming) (MNXR514_i), EC 4.3.2.2
   AMP + fumarate(2-) <=> N(6)-(1,2-dicarboxylatoethyl)-AMP(4-)  (intracellular)
   Genes: BF3792
   KEGG R01083

6. L-aspartate:ammonia ligase (AMP-forming) (MNXR844_i), EC 6.3.1.1, 6.3.5.4
   H(+) + diphosphate(3-) + AMP + L-asparagine zwitterion <=> NH4(+) + ATP + L-aspartate(1-)  (intracellular)
   Genes: BF3607 or BF0556 or BF2661 or BF2680 or BF4039
   KEGG R00483

7. L-aspartate:L-glutamine amido-ligase (AMP-forming) (MNXR33036_i), EC 6.3.5.4
   H2O + ATP + L-glutamine zwitterion + L-aspartate(1-) <=> H(+) + diphosphate(3-) + AMP + L-asparagine zwitterion + L-glutamate  (intracellular)
   Genes: BF2661 or BF0556 or BF2680 or BF3607 or BF4039 or BF0926
   KEGG R00578

8. L-Asparagine amidohydrolase (MNXR842_i), EC 3.5.1.1, 3.5.1.38, 3.5.5.4
   NH4(+) + L-aspartate(1-) <=> L-asparagine zwitterion + H2O  (intracellular)
   Genes: BF0556 or BF2680 or BF4039 or BF2661 or BF3607
   KEGG R00485

9. L-Aspartate:2-oxoglutarate aminotransferase (MNXR32641_i), EC 2.6.1.1
   oxaloacetate + L-glutamate <=> 2-oxoglutarate + L-aspartate(1-)  (intracellular)
   Genes: BF0545 or BF1601
   KEGG R00355

10. L-Glutamate:NADP+ oxidoreductase (transaminating) (MNXR31609_i), EC 1.4.1.13
   H(+) + 2-oxoglutarate + L-glutamine zwitterion + NADPH <=> NADP(+) + 2 L-glutamate  (intracellular)
   Genes: BF0926 or BF0545 or BF1601 or BF3409 or BF3437 or BF2661
   KEGG R00114

11. L-glutamate:NAD+ oxidoreductase (transaminating) (MNXR31608_i), EC 1.4.1.14
   H(+) + NADH(2-) + 2-oxoglutarate + L-glutamine zwitterion <=> NAD(+) + 2 L-glutamate  (intracellular)
   Genes: BF0926 or BF0545 or BF1601 or BF3409 or BF3437 or BF2661
   KEGG R00093

12. L-Glutamate:NADP+ oxidoreductase (deaminating) (MNXR33333_i), EC 1.4.1.13, 1.4.1.2, 1.4.1.3, 1.4.1.4
   H2O + NADP(+) + L-glutamate <=> H(+) + NH4(+) + 2-oxoglutarate + NADPH  (intracellular)
   Genes: BF3409 or BF3437 or BF0545 or BF0926 or BF1601
   KEGG R00248

13. L-glutamate:NAD+ oxidoreductase (deaminating) (MNXR32818_i), EC 1.4.1.2, 1.4.1.3, 1.4.1.4
   H2O + NAD(+) + L-glutamate <=> H(+) + NADH(2-) + NH4(+) + 2-oxoglutarate  (intracellular)
   Genes: BF3409 or BF3437 or BF0545 or BF0926 or BF1601
   KEGG R00243

14. L-Alanine:2-oxoglutarate aminotransferase (MNXR32635_i), EC 2.6.1.2
   pyruvate + L-glutamate <=> 2-oxoglutarate + L-alanine zwitterion  (intracellular)
   Genes: BF1406 or BF0545 or BF1601
   KEGG R00258

15. L-aspartate 4-carboxy-lyase (L-alanine-forming) (MNXR5617_i), EC 4.1.1.12
   H(+) + L-aspartate(1-) <=> CO(2) + L-alanine zwitterion  (intracellular)
   Genes: BF1452
   KEGG R00397

16. L-Alanine:NAD+ oxidoreductase (deaminating) (MNXR621_i), EC 1.4.1.1
   H2O + L-alanine zwitterion + NAD(+) <=> H(+) + NADH(2-) + NH4(+) + pyruvate  (intracellular)
   Genes: BF1406
   KEGG R00396

17. L-Aspartic acid:oxygen oxidoreductase (deaminating) (MNXR863_i), EC 1.4.3.15, 1.4.3.16, 1.4.3.2
   H2O + dioxygen + L-aspartate(1-) <=> NH4(+) + hydrogen peroxide + oxaloacetate  (intracellular)
   Genes: BF0021
   KEGG R00357

18. L-Aspartate ammonia-lyase (MNXR869_i), EC 3.5.1.38, 4.3.1.1
   NH4(+) + fumarate(2-) <=> L-aspartate(1-)  (intracellular)
   Genes: BF4037
   KEGG R00490

19. L-Citrulline:L-aspartate ligase (AMP-forming) (MNXR783_i), EC 6.3.4.5
   H(+) + diphosphate(3-) + AMP + (N(omega)-L-arginino)succinate(1-) <=> L-citrulline zwitterion + ATP + L-aspartate(1-)  (intracellular)
   Genes: BF0481
   KEGG R01954

20. L-alanine:oxaloacetate aminotransferase (MNXR14595_i), EC 2.6.1.12
   pyruvate + L-aspartate(1-) <=> L-alanine zwitterion + oxaloacetate  (intracellular)
   Genes: BF1406
   KEGG R00400

21. L-Alanine:glyoxylate aminotransferase (MNXR574_i), EC 2.6.1.44
   pyruvate + glycine <=> L-alanine zwitterion + glyoxylate  (intracellular)
   Genes: BF1406
   KEGG R00369

22. L-Glutamate:ammonia ligase (ADP-forming) (MNXR32767_i), EC 6.3.1.2
   H(+) + L-glutamine zwitterion + ADP + phosphate <=> NH4(+) + ATP + L-glutamate  (intracellular)
   Genes: BF0955 or BF2343 or BF0394
   KEGG R00253

23. L-glutamate 1-carboxy-lyase (4-aminobutanoate-forming) (MNXR31600_i), EC 4.1.1.15, 4.1.1.19
   H(+) + L-glutamate <=> CO(2) + 4-aminobutanoate  (intracellular)
   Genes: BF0393
   KEGG R00261

24. L-Glutamine amidohydrolase (MNXR32746_i), EC 1.4.1.13, 1.4.7.1, 3.5.1.2, 3.5.1.38, 4.3.3.6, 6.3.5.4, 6.3.5.5
   H2O + L-glutamine zwitterion <=> NH4(+) + L-glutamate  (intracellular)
   Genes: BF0394 or BF0955 or BF2343
   KEGG R00256

25. L-glutamine:D-fructose-6-phosphate isomerase (deaminating) (MNXR37162_i), EC 2.6.1.16
   L-glutamine zwitterion + beta-D-fructofuranose 6-phosphate(2-) <=> 2-ammonio-2-deoxy-D-glucopyranose 6-phosphate(1-) + L-glutamate  (intracellular)
   Genes: BF0905 or BF2953 or BF4307
   KEGG R00768

26. 2-(Nomega-L-arginino)succinate arginine-lyase (fumarate-forming) (MNXR782_i), EC 4.3.2.1
   L-argininium(1+) + fumarate(2-) <=> (N(omega)-L-arginino)succinate(1-)  (intracellular)
   Genes: BF0457
   KEGG R01086